One subsystem of workspaceTestingODEs (franciscozorrilla/Chalmers-iGEM2018), a genome-scale metabolic model of an organism or community that the file does not name: 11 reactions.

- H2O + Undecaprenyl-diphospho-N-acetylmuramoyl-(N-acetylglucosamine)-L-ala-D-glu-meso-2,6-diaminopimeloyl-D-ala-D-ala → D-Alanine + Crosslinked peptideglycan in the c_ere. peptidoglycan glycosyltransferase, no gene assigned.
- meso-2,6-Diaminoheptanedioate + ATP + UDP-N-acetylmuramoyl-L-alanyl-D-glutamate → ADP + Phosphate + UDP-N-acetylmuramoyl-L-alanyl-D-gamma-glutamyl-meso-2,6-diaminopimelate in the c_ere. UDP-N-acetylmuramoyl-L-alanyl-D-glutamyl-meso-2,6-diaminopimelate synthetase (EC 6.3.2.13), no gene assigned.
- ATP + L-Lysine + UDP-N-acetylmuramoyl-L-alanyl-D-glutamate → ADP + Phosphate + UDP-N-acetylmuramoyl-L-alanyl-gamma-D-glutamyl-L-lysine in the c_ere. UDP-N-acetylmuramoyl-L-alanyl-D-glutamate:L-lysine ligase (ADP-forming) (EC 6.3.2.7), no gene assigned.
- D-Alanyl-D-alanine + ATP + UDP-N-acetylmuramoyl-L-alanyl-gamma-D-glutamyl-L-lysine → ADP + Phosphate + UDPMurAc(oyl-L-Ala-D-gamma-Glu-L-Lys-D-Ala-D-Ala) in the c_ere. UDP-N-acetylmuramoylalanyl-D-glutamyl-2,6-diaminopimelate--D-alanyl-D-alanineligase (EC 6.3.2.10), no gene assigned.
- UDPMurAc(oyl-L-Ala-D-gamma-Glu-L-Lys-D-Ala-D-Ala) → UMP + MurAc(oyl-L-Ala-D-gamma-Glu-L-Lys-D-Ala-D-Ala)-c55p in the c_ere. phospho-N-muramicacid-pentapeptidetranslocase (EC 2.7.8.13), no gene assigned.
- UDP-N-acetyl-D-glucosamine + MurAc(oyl-L-Ala-D-gamma-Glu-L-Lys-D-Ala-D-Ala)-c55p → UDP + N-acetylmuramoyl-(N-acetylglucosamine)-L-alanyl-gamma-D-glutamyl-L-lysyl-D-alanyl-D-alanine-c55p in the c_ere. UDP-N-acetylglucosamine--N-acetylmuramyl-(pentapeptide)pyrophosphoryl-undecaprenolN-acetylglucosaminetransferase (EC 2.4.1.227), no gene assigned.
- ATP + Ammonium + N-acetylmuramoyl-(N-acetylglucosamine)-L-alanyl-gamma-D-glutamyl-L-lysyl-D-alanyl-D-alanine-c55p → ADP + Phosphate + N-acetylmuramoyl-(N-acetylglucosamine)-L-alanyl-D-isoglutaminyl-L-lysyl-D-alanyl-D-alanine-c55p in the c_ere. r378, no gene assigned.
- 5 Glycine + N-acetylmuramoyl-(N-acetylglucosamine)-L-alanyl-D-isoglutaminyl-L-lysyl-D-alanyl-D-alanine-c55p → N-acetylmuramoyl-(N-acetylglucosamine)-L-alanyl-D-isoglutaminyl-L-lysyl-(glycyl)5-D-alanyl-D-alanine-c55p in the c_ere. r379, no gene assigned.
- N-acetylmuramoyl-(N-acetylglucosamine)-L-alanyl-D-isoglutaminyl-L-lysyl-(glycyl)5-D-alanyl-D-alanine-c55p → N-acetylmuramoyl-(N-acetylglucosamine)-L-alanyl-D-isoglutaminyl-L-lysyl-(glycyl)5-D-alanyl-D-alanine in the c_ere. r380, no gene assigned.
- N-acetylmuramoyl-(N-acetylglucosamine)-L-alanyl-D-isoglutaminyl-L-lysyl-(glycyl)5-D-alanyl-D-alanine → Crosslinked-N-acetylmuramoyl-(N-acetylglucosamine)-L-alanyl-D-isoglutaminyl-L-lysyl-(glycyl)5-D-alanyl-D-alanine in the c_ere. r381, no gene assigned.
- H2O + Crosslinked-N-acetylmuramoyl-(N-acetylglucosamine)-L-alanyl-D-isoglutaminyl-L-lysyl-(glycyl)5-D-alanyl-D-alanine → D-Alanine + Crosslinked peptideglycan in the c_ere. D-alanyl-D-alanine carboxypeptidase (EC 3.4.16.4), no gene assigned.

Subsystem: Peptidoglycan biosynthesis